One subsystem of AOryzifermentans (Anna-cell/mimeco), a genome-scale metabolic model of an organism or community that the file does not name: 6 reactions and 3 genes.

reaction | equation | compartment | EC | gene rule | PMID
Glycolate:NAD+ oxidoreductase | NAD + Glycolate => H+ + Glyoxalate + NADH | cytosol | 1.1.1.26 | - | -
D-Glycerate:NAD+ 2-oxidoreductase | NAD + Glycerate <=> H+ + NADH + Hydroxypyruvate | cytosol | 1.1.1.26 | WP_089179856.1 | -
ATP:(R)-glycerate 2-phosphotransferase | ATP + Glycerate => H+ + ADP + 2-Phospho-D-glycerate | cytosol | 2.7.1.165 | WP_089179856.1 | -
2-Phospho-D-glycerate 2,3-phosphomutase | 2-Phospho-D-glycerate <=> 3-Phosphoglycerate | cytosol | 5.4.2.12 | WP_089178852.1 | -
5,10-Methylenetetrahydrofolate:glycine hydroxymethyltransferase | H2O + Glycine + 5-10-Methylenetetrahydrofolate <=> L-Serine + Tetrahydrofolate | cytosol | 2.1.2.1 | WP_006117459.1 | -
5,10-methylenetetrahydromethanopterin:glycine hydroxymethyltransferase | L-Serine + H4MPT => H2O + Glycine + 5,10-Methylenetetrahydromethanopterin | cytosol | 2.1.2.1 | WP_006117459.1 | - Closed in the default model.

Subsystem: photorespiration II